Rhodosporidium toruloides-GEM_v1.3.0 (ranaabarghout/kinGEMs): Fatty acid degradation (mitochondrial)
Organism: Rhodotorula toruloides NP11
66 reactions and 18 genes.
The model file names no subsystems; reactions are grouped by the subsystem or pathway that their identifiers have in BiGG, VMH, KEGG or MetaCyc, so a group may be only a fragment of its pathway.

1. cytoplasmatic carnitine acyltransferase (C16:0), EC 2.3.1.7
   (R)-carnitine + palmitoyl-CoA → O-palmitoylcarnitine + CoA  (cytoplasm)
   Genes: RHTO_01903

2. fatty acylcarnitine transport (C16:0)
   O-palmitoylcarnitine [cytoplasm] + (R)-carnitine [mitochondrion] → O-palmitoylcarnitine [mitochondrion] + (R)-carnitine [cytoplasm]
   Genes: RHTO_01354

3. mitochondrial carnitine acyltransferase (C16:0), EC 2.3.1.7
   O-palmitoylcarnitine + CoA → palmitoyl-CoA + (R)-carnitine  (mitochondrion)
   Genes: RHTO_01064 and RHTO_01341 and RHTO_00095

4. acyl-CoA oxidase (palmitoyl-CoA), EC 1.3.3.6
   palmitoyl-CoA + FAD → hexadec-2-enoyl-CoA + FADH2  (mitochondrion)
   Genes: RHTO_00397 or RHTO_01625 or RHTO_03594 or RHTO_04579 or RHTO_04971 or RHTO_05797 or RHTO_05970 or RHTO_06738

5. 2-enoyl-CoA hydratase (3-hydroxyhexadecanoyl-CoA), EC 4.2.1.119
   hexadec-2-enoyl-CoA + H2O → (S)-3-hydroxypalmitoyl-CoA  (mitochondrion)
   Genes: RHTO_02517 or RHTO_04298 or RHTO_05407

6. 3-hydroxyacyl-CoA dehydrogenase (3-oxohexadecanoyl-CoA), EC 1.1.1.35
   (S)-3-hydroxypalmitoyl-CoA + NAD → 3-oxopalmitoyl-CoA + H+ + NADH  (mitochondrion)
   Genes: RHTO_05520

7. acetyl-CoA C-acyltransferase (myristoyl-CoA), EC 2.3.1.16
   3-oxopalmitoyl-CoA + CoA → myristoyl-CoA + acetyl-CoA  (mitochondrion)
   Genes: RHTO_00476

8. acyl-CoA oxidase (tetradecanoyl-CoA), EC 1.3.3.6
   myristoyl-CoA + FAD → trans-tetradec-2-enoyl-CoA + FADH2  (mitochondrion)
   Genes: RHTO_00397 or RHTO_01625 or RHTO_03594 or RHTO_04579 or RHTO_04971 or RHTO_05797 or RHTO_05970 or RHTO_06738

9. 2-enoyl-CoA hydratase (3-hydroxytetradecanoyl-CoA), EC 4.2.1.119
   trans-tetradec-2-enoyl-CoA + H2O → (S)-3-hydroxytetradecanoyl-CoA  (mitochondrion)
   Genes: RHTO_02517 or RHTO_04298 or RHTO_05407

10. 3-hydroxyacyl-CoA dehydrogenase (3-oxotetradecanoyl-CoA), EC 1.1.1.35
   (S)-3-hydroxytetradecanoyl-CoA + NAD → 3-oxotetradecanoyl-CoA + H+ + NADH  (mitochondrion)
   Genes: RHTO_05520

11. acetyl-CoA C-acyltransferase (lauroyl-CoA), EC 2.3.1.16
   3-oxotetradecanoyl-CoA + CoA → lauroyl-CoA + acetyl-CoA  (mitochondrion)
   Genes: RHTO_00476

12. acyl-CoA oxidase (lauroyl-CoA), EC 1.3.3.6
   lauroyl-CoA + FAD → trans-dodec-2-enoyl-CoA + FADH2  (mitochondrion)
   Genes: RHTO_00397 or RHTO_01625 or RHTO_03594 or RHTO_04579 or RHTO_04971 or RHTO_05797 or RHTO_05970 or RHTO_06738

13. 2-enoyl-CoA hydratase (3-hydroxydodecanoyl-CoA), EC 4.2.1.119
   trans-dodec-2-enoyl-CoA + H2O → (R)-3-hydroxylauroyl-CoA  (mitochondrion)
   Genes: RHTO_02517 or RHTO_04298 or RHTO_05407

14. 3-hydroxyacyl-CoA dehydrogenase (3-oxododecanoyl-CoA), EC 1.1.1.35
   (R)-3-hydroxylauroyl-CoA + NAD → 3-oxolauroyl-CoA + H+ + NADH  (mitochondrion)
   Genes: RHTO_05520

15. acetyl-CoA C-acyltransferase (decanoyl-CoA), EC 2.3.1.16
   3-oxolauroyl-CoA + CoA → decanoyl-CoA + acetyl-CoA  (mitochondrion)
   Genes: RHTO_00476

16. acyl-CoA oxidase (decanoyl-CoA), EC 1.3.3.6
   decanoyl-CoA + FAD → trans-dec-2-enoyl-CoA + FADH2  (mitochondrion)
   Genes: RHTO_00397 or RHTO_01625 or RHTO_03594 or RHTO_04579 or RHTO_04971 or RHTO_05797 or RHTO_05970 or RHTO_06738

17. 2-enoyl-CoA hydratase (3-hydroxydecanoyl-CoA), EC 4.2.1.119
   trans-dec-2-enoyl-CoA + H2O → (R)-3-hydroxydecanoyl-CoA  (mitochondrion)
   Genes: RHTO_02517 or RHTO_04298 or RHTO_05407

18. 3-hydroxyacyl-CoA dehydrogenase (3-oxodecanoyl-CoA), EC 1.1.1.35
   (R)-3-hydroxydecanoyl-CoA + NAD → 3-oxodecanoyl-CoA + H+ + NADH  (mitochondrion)
   Genes: RHTO_05520

19. acetyl-CoA C-acyltransferase (octanoyl-CoA), EC 2.3.1.16
   3-oxodecanoyl-CoA + CoA → octanoyl-CoA + acetyl-CoA  (mitochondrion)
   Genes: RHTO_00476

20. acyl-CoA oxidase (octanoyl-CoA), EC 1.3.3.6
   octanoyl-CoA + FAD → trans-oct-2-enoyl-CoA + FADH2  (mitochondrion)
   Genes: RHTO_00397 or RHTO_01625 or RHTO_03594 or RHTO_04579 or RHTO_04971 or RHTO_05797 or RHTO_05970 or RHTO_06738

21. 2-enoyl-CoA hydratase (3-hydroxyoctanoyl-CoA), EC 4.2.1.119
   trans-oct-2-enoyl-CoA + H2O → (R)-3-hydroxyoctanoyl-CoA  (mitochondrion)
   Genes: RHTO_02517 or RHTO_04298 or RHTO_05407

22. 3-hydroxyacyl-CoA dehydrogenase (3-oxooctanoyl-CoA), EC 1.1.1.35
   (R)-3-hydroxyoctanoyl-CoA + NAD → 3-oxooctanoyl-CoA + H+ + NADH  (mitochondrion)
   Genes: RHTO_05520

23. acetyl-CoA C-acyltransferase (hexanoyl-CoA), EC 2.3.1.16
   3-oxooctanoyl-CoA + CoA → hexanoyl-CoA + acetyl-CoA  (mitochondrion)
   Genes: RHTO_00476

24. acyl-CoA oxidase (hexanoyl-CoA), EC 1.3.3.6
   hexanoyl-CoA + FAD → trans-hex-2-enoyl-CoA + FADH2  (mitochondrion)
   Genes: RHTO_00397 or RHTO_01625 or RHTO_03594 or RHTO_04579 or RHTO_04971 or RHTO_05797 or RHTO_05970 or RHTO_06738

25. 2-enoyl-CoA hydratase (3-hydroxyhexanoyl-CoA), EC 4.2.1.119
   trans-hex-2-enoyl-CoA + H2O → (R)-3-hydroxyhexanoyl-CoA  (mitochondrion)
   Genes: RHTO_02517 or RHTO_04298 or RHTO_05407

26. 3-hydroxyacyl-CoA dehydrogenase (3-oxohexanoyl-CoA), EC 1.1.1.35
   (R)-3-hydroxyhexanoyl-CoA + NAD → 3-oxohexanoyl-CoA + H+ + NADH  (mitochondrion)
   Genes: RHTO_05520

27. acetyl-CoA C-acyltransferase (butanoyl-CoA), EC 2.3.1.16
   3-oxohexanoyl-CoA + CoA → butanoyl-CoA + acetyl-CoA  (mitochondrion)
   Genes: RHTO_00476

28. acyl-CoA oxidase (butanoyl-CoA), EC 1.3.3.6
   butanoyl-CoA + FAD → trans-but-2-enoyl-CoA + FADH2  (mitochondrion)
   Genes: RHTO_00397 or RHTO_01625 or RHTO_03594 or RHTO_04579 or RHTO_04971 or RHTO_05797 or RHTO_05970 or RHTO_06738

29. 2-enoyl-CoA hydratase (3-hydroxybutanoyl-CoA), EC 4.2.1.119
   trans-but-2-enoyl-CoA + H2O → (R)-3-hydroxybutanoyl-CoA  (mitochondrion)
   Genes: RHTO_02517 or RHTO_04298 or RHTO_05407

30. 3-hydroxyacyl-CoA dehydrogenase (3-oxobutanoyl-CoA), EC 1.1.1.35
   (R)-3-hydroxybutanoyl-CoA + NAD → acetoacetyl-CoA + H+ + NADH  (mitochondrion)
   Genes: RHTO_05520

31. acetyl-CoA C-acyltransferase (acetyl-CoA), EC 2.3.1.16
   acetoacetyl-CoA + CoA → 2 acetyl-CoA  (mitochondrion)
   Genes: RHTO_00476

32. fatty acylcarnitine transport (C18:0)
   O-stearoylcarnitine [cytoplasm] + (R)-carnitine [mitochondrion] → O-stearoylcarnitine [mitochondrion] + (R)-carnitine [cytoplasm]
   Genes: RHTO_01354

33. mitochondrial carnitine acyltransferase (C18:0), EC 2.3.1.7
   O-stearoylcarnitine + CoA → stearoyl-CoA + (R)-carnitine  (mitochondrion)
   Genes: RHTO_01064 and RHTO_01341 and RHTO_00095

34. acyl-CoA oxidase (stearoyl-CoA), EC 1.3.3.6
   stearoyl-CoA + FAD → trans-octadec-2-enoyl-CoA + FADH2  (mitochondrion)
   Genes: RHTO_00397 or RHTO_01625 or RHTO_03594 or RHTO_04579 or RHTO_04971 or RHTO_05797 or RHTO_05970 or RHTO_06738

35. 2-enoyl-CoA hydratase (3-hydroxyoctadecanoyl-CoA), EC 4.2.1.119
   trans-octadec-2-enoyl-CoA + H2O → 3-hydroxyoctadecanoyl-CoA  (mitochondrion)
   Genes: RHTO_02517 or RHTO_04298 or RHTO_05407

36. 3-hydroxyacyl-CoA dehydrogenase (3-oxooctadecanoyl-CoA), EC 1.1.1.35
   3-hydroxyoctadecanoyl-CoA + NAD → 3-oxooctadecanoyl-CoA + H+ + NADH  (mitochondrion)
   Genes: RHTO_05520

37. acetyl-CoA C-acyltransferase (palmitoyl-CoA), EC 2.3.1.16
   3-oxooctadecanoyl-CoA + CoA → palmitoyl-CoA + acetyl-CoA  (mitochondrion)
   Genes: RHTO_00476

38. fatty acylcarnitine transport (C20:0)
   O-icosanoylcarnitine [cytoplasm] + (R)-carnitine [mitochondrion] → O-icosanoylcarnitine [mitochondrion] + (R)-carnitine [cytoplasm]
   Genes: RHTO_01354

39. mitochondrial carnitine acyltransferase (C20:0), EC 2.3.1.7
   O-icosanoylcarnitine + CoA → icosanoyl-CoA + (R)-carnitine  (mitochondrion)
   Genes: RHTO_01064 and RHTO_01341 and RHTO_00095

40. acyl-CoA oxidase (icosanoyl-CoA), EC 1.3.3.6
   icosanoyl-CoA + FAD → trans-icos-2-enoyl-CoA + FADH2  (mitochondrion)
   Genes: RHTO_00397 or RHTO_01625 or RHTO_03594 or RHTO_04579 or RHTO_04971 or RHTO_05797 or RHTO_05970 or RHTO_06738

41. 2-enoyl-CoA hydratase (3-hydroxyicosanoyl-CoA), EC 4.2.1.119
   trans-icos-2-enoyl-CoA + H2O → (R)-3-hydroxyicosanoyl-CoA  (mitochondrion)
   Genes: RHTO_02517 or RHTO_04298 or RHTO_05407

42. 3-hydroxyacyl-CoA dehydrogenase (3-oxoicosanoyl-CoA), EC 1.1.1.35
   (R)-3-hydroxyicosanoyl-CoA + NAD → 3-oxoicosanoyl-CoA + H+ + NADH  (mitochondrion)
   Genes: RHTO_05520

43. acetyl-CoA C-acyltransferase (stearoyl-CoA), EC 2.3.1.16
   3-oxoicosanoyl-CoA + CoA → stearoyl-CoA + acetyl-CoA  (mitochondrion)
   Genes: RHTO_00476

44. fatty acylcarnitine transport (C22:0)
   O-docosanoylcarnitine [cytoplasm] + (R)-carnitine [mitochondrion] → O-docosanoylcarnitine [mitochondrion] + (R)-carnitine [cytoplasm]
   Genes: RHTO_01354

45. mitochondrial carnitine acyltransferase (C22:0), EC 2.3.1.7
   O-docosanoylcarnitine + CoA → docosanoyl-CoA + (R)-carnitine  (mitochondrion)
   Genes: RHTO_01064 and RHTO_01341 and RHTO_00095

46. acyl-CoA oxidase (docosanoyl-CoA), EC 1.3.3.6
   docosanoyl-CoA + FAD → trans-docos-2-enoyl-CoA + FADH2  (mitochondrion)
   Genes: RHTO_00397 or RHTO_01625 or RHTO_03594 or RHTO_04579 or RHTO_04971 or RHTO_05797 or RHTO_05970 or RHTO_06738

47. 2-enoyl-CoA hydratase (3-hydroxydocosanoyl-CoA), EC 4.2.1.119
   trans-docos-2-enoyl-CoA + H2O → (R)-3-hydroxydocosanoyl-CoA  (mitochondrion)
   Genes: RHTO_02517 or RHTO_04298 or RHTO_05407

48. 3-hydroxyacyl-CoA dehydrogenase (3-oxodocosanoyl-CoA), EC 1.1.1.35
   (R)-3-hydroxydocosanoyl-CoA + NAD → 3-oxodocosanoyl-CoA + H+ + NADH  (mitochondrion)
   Genes: RHTO_05520

49. acetyl-CoA C-acyltransferase (icosanoyl-CoA), EC 2.3.1.16
   3-oxodocosanoyl-CoA + CoA → icosanoyl-CoA + acetyl-CoA  (mitochondrion)
   Genes: RHTO_00476

50. fatty acylcarnitine transport (C24:0)
   O-tetracosanoylcarnitine [cytoplasm] + (R)-carnitine [mitochondrion] → O-tetracosanoylcarnitine [mitochondrion] + (R)-carnitine [cytoplasm]
   Genes: RHTO_01354

51. mitochondrial carnitine acyltransferase (C24:0), EC 2.3.1.7
   O-tetracosanoylcarnitine + CoA → tetracosanoyl-CoA + (R)-carnitine  (mitochondrion)
   Genes: RHTO_01064 and RHTO_01341 and RHTO_00095

52. acyl-CoA oxidase (tetracosanoyl-CoA), EC 1.3.3.6
   tetracosanoyl-CoA + FAD → trans-tetracos-2-enoyl-CoA + FADH2  (mitochondrion)
   Genes: RHTO_00397 or RHTO_01625 or RHTO_03594 or RHTO_04579 or RHTO_04971 or RHTO_05797 or RHTO_05970 or RHTO_06738

53. 2-enoyl-CoA hydratase (3-hydroxytetracosanoyl-CoA), EC 4.2.1.119
   trans-tetracos-2-enoyl-CoA + H2O → (R)-3-hydroxytetracosanoyl-CoA  (mitochondrion)
   Genes: RHTO_02517 or RHTO_04298 or RHTO_05407

54. 3-hydroxyacyl-CoA dehydrogenase (3-oxotetracosanoyl-CoA), EC 1.1.1.35
   (R)-3-hydroxytetracosanoyl-CoA + NAD → 3-oxotetracosanoyl-CoA + H+ + NADH  (mitochondrion)
   Genes: RHTO_05520

55. acetyl-CoA C-acyltransferase (docosanoyl-CoA), EC 2.3.1.16
   3-oxotetracosanoyl-CoA + CoA → docosanoyl-CoA + acetyl-CoA  (mitochondrion)
   Genes: RHTO_00476

56. fatty acylcarnitine transport (C26:0)
   O-hexacosanoylcarnitine [cytoplasm] + (R)-carnitine [mitochondrion] → O-hexacosanoylcarnitine [mitochondrion] + (R)-carnitine [cytoplasm]
   Genes: RHTO_01354

57. mitochondrial carnitine acyltransferase (C26:0), EC 2.3.1.7
   O-hexacosanoylcarnitine + CoA → hexacosanoyl-CoA + (R)-carnitine  (mitochondrion)
   Genes: RHTO_01064 and RHTO_01341 and RHTO_00095

58. acyl-CoA oxidase (hexacosanoyl-CoA), EC 1.3.3.6
   hexacosanoyl-CoA + FAD → trans-hexacos-2-enoyl-CoA + FADH2  (mitochondrion)
   Genes: RHTO_00397 or RHTO_01625 or RHTO_03594 or RHTO_04579 or RHTO_04971 or RHTO_05797 or RHTO_05970 or RHTO_06738

59. 2-enoyl-CoA hydratase (3-hydroxyhexacosanoyl-CoA), EC 4.2.1.119
   trans-hexacos-2-enoyl-CoA + H2O → (S)-3-hydroxyhexacosanoyl-CoA  (mitochondrion)
   Genes: RHTO_02517 or RHTO_04298 or RHTO_05407

60. 3-hydroxyacyl-CoA dehydrogenase (3-oxohexacosanoyl-CoA), EC 1.1.1.35
   (S)-3-hydroxyhexacosanoyl-CoA + NAD → 3-oxohexacosanoyl-CoA + H+ + NADH  (mitochondrion)
   Genes: RHTO_05520

61. acetyl-CoA C-acyltransferase (tetracosanoyl-CoA), EC 2.3.1.16
   3-oxohexacosanoyl-CoA + CoA → tetracosanoyl-CoA + acetyl-CoA  (mitochondrion)
   Genes: RHTO_00476

62. cytoplasmatic carnitine acyltransferase (C18:0), EC 2.3.1.7
   (R)-carnitine + stearoyl-CoA → O-stearoylcarnitine + CoA  (cytoplasm)
   Genes: RHTO_01903

63. cytoplasmatic carnitine acyltransferase (C20:0), EC 2.3.1.7
   (R)-carnitine + icosanoyl-CoA → O-icosanoylcarnitine + CoA  (cytoplasm)
   Genes: RHTO_01903

64. cytoplasmatic carnitine acyltransferase (C22:0), EC 2.3.1.7
   (R)-carnitine + docosanoyl-CoA → O-docosanoylcarnitine + CoA  (cytoplasm)
   Genes: RHTO_01903

65. cytoplasmatic carnitine acyltransferase (C24:0), EC 2.3.1.7
   (R)-carnitine + tetracosanoyl-CoA → O-tetracosanoylcarnitine + CoA  (cytoplasm)
   Genes: RHTO_01903

66. cytoplasmatic carnitine acyltransferase (C26:0), EC 2.3.1.7
   (R)-carnitine + hexacosanoyl-CoA → O-hexacosanoylcarnitine + CoA  (cytoplasm)
   Genes: RHTO_01903